Pentose phosphate pathway in an organism or community that the file does not name
Subsystem of NT5052 (franciscozorrilla/melanie_screen_GEMs), a genome-scale metabolic model of an organism or community that the file does not name. It holds 14 reactions and 14 genes.
The model file names no subsystems; reactions are grouped by the subsystem or pathway that their identifiers have in BiGG, VMH, KEGG or MetaCyc, so a group may be only a fragment of its pathway.

1. Glucose 6-phosphate dehydrogenase, EC 1.1.1.49
   D-Glucose 6-phosphate + NADP+ ⇌ 6-phospho-D-glucono-1,5-lactone + H+ + NADPH  (cytosol)
   Genes: NZ_JADNLF010000018_1_39

2. 6-phosphogluconolactonase, EC 3.1.1.31
   6-phospho-D-glucono-1,5-lactone + H2O → 6-Phospho-D-gluconate + H+  (cytosol)
   Genes: NZ_JADNLF010000008_1_94 or NZ_JADNLF010000018_1_38

3. 6-phosphogluconate dehydratase, EC 4.2.1.12
   6-Phospho-D-gluconate → 2-Dehydro-3-deoxy-D-gluconate 6-phosphate + H2O  (cytosol)
   Genes: NZ_JADNLF010000005_1_4

4. 2-dehydro-3-deoxy-phosphogluconate aldolase, EC 4.1.2.55
   2-Dehydro-3-deoxy-D-gluconate 6-phosphate → Glyceraldehyde 3-phosphate + Pyruvate  (cytosol)
   Genes: NZ_JADNLF010000011_1_34

5. Transaldolase, EC 2.2.1.2
   Glyceraldehyde 3-phosphate + Sedoheptulose 7-phosphate ⇌ D-Erythrose 4-phosphate + D-Fructose 6-phosphate  (cytosol)
   Genes: NZ_JADNLF010000008_1_19

6. Sedoheptulose 1,7-bisphosphate D-glyceraldehyde-3-phosphate-lyase, EC 4.1.2.13
   Sedoheptulose 1,7-bisphosphate ⇌ Dihydroxyacetone phosphate + D-Erythrose 4-phosphate  (cytosol)

7. Transketolase, EC 2.2.1.1
   D-Erythrose 4-phosphate + D-Xylulose 5-phosphate ⇌ D-Fructose 6-phosphate + Glyceraldehyde 3-phosphate  (cytosol)
   Genes: NZ_JADNLF010000004_1_152

8. Transketolase, EC 2.2.1.1
   Alpha-D-Ribose 5-phosphate + D-Xylulose 5-phosphate ⇌ Glyceraldehyde 3-phosphate + Sedoheptulose 7-phosphate  (cytosol)
   Genes: NZ_JADNLF010000004_1_152

9. Phosphofructokinase (s7p), EC 2.7.1.11
   ATP + Sedoheptulose 7-phosphate → ADP + H+ + Sedoheptulose 1,7-bisphosphate  (cytosol)
   Genes: NZ_JADNLF010000005_1_187 or NZ_JADNLF010000010_1_37

10. Phosphogluconate dehydrogenase, EC 1.1.1.44
   6-Phospho-D-gluconate + NADP+ → CO2 + NADPH + D-Ribulose 5-phosphate  (cytosol)
   Genes: NZ_JADNLF010000018_1_40

11. Ribulose 5-phosphate 3-epimerase, EC 5.1.3.1
   D-Ribulose 5-phosphate ⇌ D-Xylulose 5-phosphate  (cytosol)
   Genes: NZ_JADNLF010000002_1_115

12. Ribose-5-phosphate isomerase, EC 5.3.1.6
   Alpha-D-Ribose 5-phosphate ⇌ D-Ribulose 5-phosphate  (cytosol)
   Genes: NZ_JADNLF010000003_1_125 or NZ_JADNLF010000004_1_153

13. Glucose 6 phosphate isomerase, EC 5.3.1.9
   D-Glucose 6-phosphate ⇌ Beta D glucose 6 phosphate  (cytosol)
   Genes: NZ_JADNLF010000015_1_40

14. Beta-D-Glucose-6-phosphate NADP+ 1-oxoreductase, EC 1.1.1.49
   NADP+ + Beta D glucose 6 phosphate → 6-phospho-D-glucono-1,5-lactone + H+ + NADPH  (cytosol)
   Genes: NZ_JADNLF010000018_1_39